Pathway: Protein export - Brevibacillus sp. NSP2.1
KEGG pathway brep03060
Organism: Brevibacillus sp. NSP2.1 (Prokaryotes > Bacteria > Bacilli > Brevibacillus)
Derived from the reference map by orthology, which does not show that the pathway is active here.
Only part of this genome's gene assignments is listed here.
Class: Genetic Information Processing > Folding, sorting and degradation

The protein export is the active transport of proteins from the cytoplasm to the exterior of the cell, or to the periplasmic compartment in Gram-negative bacteria. The sec dependent pathway is the general protein export system that transports newly synthesized proteins into or across the cell membrane. The translocation channel is formed from a conserved trimeric membrane protein complex, called the Sec61/SecY complex. The twin-arginine translocation (Tat) pathway is another protein transport system that transports folded proteins in bacteria, archaea, and chloroplasts. Many Tat systems comprise three functionally different membrane proteins, TatA, TatB, and TatC, but TatA and TatE seem to have overlapping functions, with TatA having by far the more important role.

## Genes
- ffs (M655_000310): signal recognition particle 4.5S RNA [K01983]
- secA (M655_003140): preprotein translocase subunit SecA [K03070; EC 7.4.2.8]
- secE (M655_026960): preprotein translocase subunit SecE [K03073]
- secG (M655_003560): preprotein translocase subunit SecG [K03075]
- secY (M655_026770): preprotein translocase subunit SecY [K03076]
- lepB (M655_007860): signal peptidase I [K03100; EC 3.4.21.89]
- lepB (M655_011165): signal peptidase I [K03100; EC 3.4.21.89]
- lepB (M655_011445): signal peptidase I [K03100; EC 3.4.21.89]
- ffh (M655_011410): signal recognition particle subunit SRP54 [K03106; EC 3.6.5.4]
- ftsY (M655_011400): fused signal recognition particle receptor [K03110]
- tatC (M655_025255): sec-independent protein translocase protein TatC [K03118]
- tatC (M655_027155): sec-independent protein translocase protein TatC [K03118]
- yajC (M655_018215): preprotein translocase subunit YajC [K03210]
- yidC (M655_000805): YidC/Oxa1 family membrane protein insertase [K03217]
- secD (M655_018185): SecD/SecF fusion protein [K12257]
